A KEGG organism pathway
Organism: Acidovorax sp. RAC01 (Prokaryotes > Bacteria > Betaproteobacteria > Acidovorax)
Genes are placed on KEGG's reference pathway by orthology. The organism may not use every step.

Interactions and regulation (reference wiring, genes placed by orthology):
* Key: -> activation, -| inhibition, => induced expression, =| repressed expression, --- binding, -+- dissociation, ..> indirect effect, -/- lost interaction, ... state change.
* Orthophosphate is linked to phoR (relation type not given)
* phoR -> phoB group (phoB, BSY15_369 [phoB], BSY15_3388 [phoB], BSY15_1998 [phoB]) (phosphorylation)
* Nitrate/Nitrite is linked to BSY15_1846 [narX] (relation type not given)
* BSY15_1846 [narX] -> BSY15_1847 [narL] (phosphorylation)
* BSY15_1847 [narL] => BSY15_1850 [narG]; narH; narJ; narI
* Potassium cation is linked to BSY15_1399 [envZ]/BSY15_4130 [envZ] (relation type not given)
* BSY15_1399 [envZ]/BSY15_4130 [envZ] -> BSY15_1398 [ompR]/BSY15_4129 [ompR] (phosphorylation)
* BSY15_1740 [creC] -> BSY15_1741 [creB] (phosphorylation)
* Copper is linked to BSY15_97 [cusS]/BSY15_111 [cusS] (relation type not given)
* BSY15_97 [cusS]/BSY15_111 [cusS] -> BSY15_98 [cusR]/BSY15_112 [cusR] (phosphorylation)
* BSY15_98 [cusR]/BSY15_112 [cusR] => BSY15_85 [cusB]; BSY15_84 [cusA]
* BSY15_158 [tctE] group (BSY15_158 [tctE], BSY15_73 [tctE], BSY15_2068 [tctE], BSY15_3111 [tctE]) -> BSY15_157 [tctD]/BSY15_72 [tctD]/BSY15_3110 [tctD] (phosphorylation)
* BSY15_157 [tctD]/BSY15_72 [tctD]/BSY15_3110 [tctD] => BSY15_154 [tctA]/BSY15_542 [tctA]; BSY15_155 [tctB]/BSY15_543 [tctB]; BSY15_156 [tctC] group (BSY15_156 [tctC], BSY15_74 [tctC], BSY15_2795 [tctC], BSY15_1621 [tctC])
* glnD -> BSY15_2972 [glnB]
* BSY15_2972 [glnB] -> BSY15_2843 [glnL]
* BSY15_2843 [glnL] -> ntrC (phosphorylation)
* ntrC => glnA
* Nitrogen is linked to BSY15_2843 [glnL] and BSY15_1821 [ntrY] (relation type not given)
* BSY15_1821 [ntrY] -> BSY15_1822 [ntrX] (phosphorylation)
* BSY15_2274 [pilS] -> the complex of BSY15_2273 [pilR] + rpoN (phosphorylation)
* BSY15_2282 [glrK] -> the complex of BSY15_2280 [glrR] + rpoN (phosphorylation)
* the complex of BSY15_2306 [pilJ] + BSY15_2307 [chpA] + BSY15_2305 [pilI] -> BSY15_2303 [pilG]; BSY15_2304 [pilH] (phosphorylation)
* the complex of BSY15_308 [aer] group (BSY15_308 [aer], BSY15_2581 [aer], BSY15_3463 [aer], BSY15_2000 [aer], BSY15_2766 [mcp], BSY15_2969 [mcp], BSY15_1507 [mcp], BSY15_2164 [mcp], BSY15_3865 [mcp], BSY15_3096 [mcp], BSY15_2729 [mcp], BSY15_1746 [mcp], BSY15_3095 [mcp], BSY15_2966 [mcp], BSY15_1077 [mcp], BSY15_518 [mcp]) + BSY15_2137 [cheW] -> BSY15_1049 [cheB]; BSY15_443 [cheV] (phosphorylation)
* BSY15_1049 [cheB] -| BSY15_308 [aer] group (demethylation)
* BSY15_1048 [cheR] -> BSY15_308 [aer] group (methylation)
* Succinate/Fumarate is linked to BSY15_1317 [dctS] (relation type not given)
* BSY15_1317 [dctS] -> BSY15_1318 [dctR] (phosphorylation)
* BSY15_1318 [dctR] => BSY15_3880 [dctM] group (BSY15_3880 [dctM], BSY15_3898 [dctM], BSY15_3146 [dctM], BSY15_2107 [dctM])
* BSY15_2560 [algZ] -> BSY15_2559 [algR] (phosphorylation)
* BSY15_246 [regB] -> BSY15_247 [regA] (phosphorylation)
* BSY15_247 [regA] => BSY15_46 [CYC]/BSY15_2568 [CYC]/BSY15_1113 [CYC]; petA; BSY15_705 [CYTB]; BSY15_704 [CYC1]; ccoN; ccoO; BSY15_31 [ccoQ]; ccoP

Genes:
* phoR (BSY15_2921): phosphate regulon sensor kinase PhoR [K07636; EC 2.7.13.3]
* phoB (BSY15_2919): phosphate regulon transcriptional regulatory protein PhoB [K07657]
* BSY15_369: response regulator [K07657]
* BSY15_3388: response regulator [K07657]
* BSY15_1998: response regulator [K07657]
* BSY15_2804: phoD-like phosphatase family protein [K01113; EC 3.1.3.1]
* pstS (BSY15_2914): phosphate ABC transporter, phosphate-binding protein PstS [K02040]
* pstS (BSY15_4156): phosphate ABC transporter, phosphate-binding protein PstS [K02040]
* BSY15_1399: HAMP domain protein [K07638; EC 2.7.13.3]
* BSY15_4130: HAMP domain protein [K07638; EC 2.7.13.3]
* BSY15_1398: hypothetical protein [K07659]
* BSY15_4129: hypothetical protein [K07659]
* BSY15_2603: peptidase Do family protein [K04771; EC 3.4.21.107]
* BSY15_1740: HAMP domain protein [K07641; EC 2.7.13.3]
* BSY15_1741: hypothetical protein [K07663]
* BSY15_352: efflux transporter, RND family, MFP subunit [K07799]
* BSY15_351: acrB/AcrD/AcrF family protein [K07788]
* BSY15_350: acrB/AcrD/AcrF family protein [K07789]
* BSY15_97: heavy metal sensor kinase family protein [K07644; EC 2.7.13.3]
* BSY15_111: heavy metal sensor kinase family protein [K07644; EC 2.7.13.3]
* BSY15_98: response regulator [K07665]
* BSY15_112: response regulator [K07665]
* BSY15_85: efflux transporter, RND family, MFP subunit [K07798]
* BSY15_84: heavy metal efflux pump, CzcA family protein [K07787]
* BSY15_403: flagellar transcriptional activator family protein [K02403]
* BSY15_404: flagellar transcriptional activator family protein [K02402]
* BSY15_533: hypothetical protein [K02406]
* BSY15_158: HAMP domain protein [K07649; EC 2.7.13.3]
* BSY15_73: his Kinase A domain protein [K07649; EC 2.7.13.3]
* BSY15_2068: HAMP domain protein [K07649; EC 2.7.13.3]
* BSY15_3111: his Kinase A domain protein [K07649; EC 2.7.13.3]
* BSY15_157: hypothetical protein [K07774]
* BSY15_72: hypothetical protein [K07774]
* BSY15_3110: hypothetical protein [K07774]
* BSY15_154: tripartite tricarboxylate transporter TctA family protein [K07793]
* BSY15_542: tripartite tricarboxylate transporter TctA family protein [K07793]
* BSY15_155: tripartite tricarboxylate transporter TctB family protein [K07794]
* BSY15_543: tripartite tricarboxylate transporter TctB family protein [K07794]
* BSY15_156: tripartite tricarboxylate transporter receptor family protein [K07795]
* BSY15_74: tripartite tricarboxylate transporter receptor family protein [K07795]
* BSY15_2795: tripartite tricarboxylate transporter receptor family protein [K07795]
* BSY15_1621: tripartite tricarboxylate transporter receptor family protein [K07795]
* BSY15_2365: cytochrome oxidase assembly family protein [K02259; EC 1.17.99.9]
* dnaA (BSY15_1434): chromosomal replication initiator protein DnaA [K02313]
* BSY15_251: hpcH/HpaI aldolase/citrate lyase family protein [K01644; EC 4.1.3.34]
* BSY15_2560: histidine kinase family protein [K08082; EC 2.7.13.3]
* BSY15_2559: response regulator [K08083]
* BSY15_1846: GAF domain protein [K07673; EC 2.7.13.3]
* BSY15_1847: bacterial regulatory s, luxR family protein [K07684]
* BSY15_1850: nitrate reductase, alpha subunit [K00370; EC 1.7.5.1, 1.7.99.-]
* narH (BSY15_1851): nitrate reductase, beta subunit [K00371; EC 1.7.5.1, 1.7.99.-]
* narI (BSY15_1853): respiratory nitrate reductase, gamma subunit [K00374; EC 1.7.5.1, 1.7.99.-]
* narJ (BSY15_1852): nitrate reductase molybdenum cofactor assembly chaperone [K00373]
* BSY15_2387: bacterial regulatory s, luxR family protein [K07689]
* BSY15_1952: bacterial regulatory s, luxR family protein [K07689]
* glnD (BSY15_2996): protein-P-II uridylyltransferase [K00990; EC 2.7.7.59]
* BSY15_2972: nitrogen regulatory P-II family protein [K04751]
* BSY15_2843: his Kinase A domain protein [K07708; EC 2.7.13.3]
* ntrC (BSY15_2844): nitrogen regulation protein NR [K07712]
* glnA (BSY15_2841): glutamine synthetase, type I [K01915; EC 6.3.1.2]
* BSY15_1821: HAMP domain protein [K13598; EC 2.7.13.3]
* BSY15_1822: bacterial regulatory, Fis family protein [K13599]
* BSY15_898: acetyl-CoA C-acyltransferase family protein [K00626; EC 2.3.1.9]
* BSY15_2193: acetyl-CoA C-acyltransferase family protein [K00626; EC 2.3.1.9]
* BSY15_2091: acetyl-CoA C-acyltransferase family protein [K00626; EC 2.3.1.9]
* BSY15_3132: acetyl-CoA C-acyltransferase family protein [K00626; EC 2.3.1.9]
* BSY15_3201: acetyl-CoA C-acyltransferase family protein [K00626; EC 2.3.1.9]
* BSY15_3417: acetyl-CoA C-acyltransferase family protein [K00626; EC 2.3.1.9]
* BSY15_2274: sensory box protein [K02668; EC 2.7.13.3]
* BSY15_2273: bacterial regulatory, Fis family protein [K02667]
* rpoN (BSY15_1115): RNA polymerase sigma-54 factor [K03092]
* BSY15_2282: HAMP domain protein [K07711; EC 2.7.13.3]
* BSY15_2280: AAA domain family protein [K07715]
* BSY15_1048: cheR methyltransferase, SAM binding domain protein [K00575; EC 2.1.1.80]
* BSY15_2766: methyl-accepting chemotaxis (MCP) signaling domain protein [K03406]
* BSY15_2969: methyl-accepting chemotaxis (MCP) signaling domain protein [K03406]
* BSY15_1507: methyl-accepting chemotaxis (MCP) signaling domain protein [K03406]
* BSY15_2164: hypothetical protein [K03406]
* BSY15_3865: methyl-accepting chemotaxis (MCP) signaling domain protein [K03406]
* BSY15_3096: methyl-accepting chemotaxis (MCP) signaling domain protein [K03406]
* BSY15_2729: methyl-accepting chemotaxis (MCP) signaling domain protein [K03406]
* BSY15_1746: methyl-accepting chemotaxis (MCP) signaling domain protein [K03406]
* BSY15_3095: hypothetical protein [K03406]
* BSY15_2966: methyl-accepting chemotaxis (MCP) signaling domain protein [K03406]
* BSY15_1077: methyl-accepting chemotaxis (MCP) signaling domain protein [K03406]
* BSY15_518: methyl-accepting chemotaxis (MCP) signaling domain protein [K03406]
* BSY15_308: sensory box protein [K03776]
* BSY15_2581: sensory box protein [K03776]
* BSY15_3463: sensory box protein [K03776]
* BSY15_2000: sensory box protein [K03776]
* BSY15_2137: cheW-like domain protein [K03408]
* BSY15_1049: cheB methylesterase family protein [K03412; EC 3.1.1.61, 3.5.1.44]
* BSY15_443: cheW-like domain protein [K03415]
* BSY15_2306: methyl-accepting chemotaxis (MCP) signaling domain protein [K02660]
* BSY15_2305: cheW-like domain protein [K02659]
* BSY15_2307: cheW-like domain protein [K06596]
* BSY15_2303: response regulator [K02657]
* BSY15_2304: response regulator [K02658]
* BSY15_3135: sensory box protein [K13587; EC 2.7.13.3]
* BSY15_1317: sensory box protein [K11711; EC 2.7.13.3]
* BSY15_1318: bacterial regulatory s, luxR family protein [K11712]
* BSY15_3880: TRAP transporter, DctM subunit [K11690]
* BSY15_3898: TRAP transporter, DctM subunit [K11690]
* BSY15_3146: TRAP transporter, DctM subunit [K11690]
* BSY15_2107: TRAP transporter, DctM subunit [K11690]
* BSY15_3626: bacterial regulatory s, luxR family protein [K14987]
* BSY15_2114: ABC transporter family protein [K10004; EC 7.4.2.1]
* BSY15_2113: amino ABC transporter, permease, 3-TM region, His/Glu/Gln/Arg/opine family domain protein [K10002]
* BSY15_2112: amino ABC transporter, permease, 3-TM region, His/Glu/Gln/Arg/opine family domain protein [K10003]
* BSY15_2552: bacterial extracellular solute-binding s, 3 family protein [K10001]
* BSY15_2111: bacterial extracellular solute-binding s, 3 family protein [K10001]
* ansB (BSY15_2021): glutaminase-asparaginase [K05597; EC 3.5.1.38]
* BSY15_226: cyclic nucleotide-binding domain protein [K10914]
* BSY15_3021: cyclic nucleotide-binding domain protein [K10914]
* BSY15_2951: cyclic nucleotide-binding domain protein [K10914]
* BSY15_1428: cyclic nucleotide-binding domain protein [K10914]
* BSY15_3193: helix-turn-helix family protein [K10914]
* BSY15_1831: cyclic nucleotide-binding domain protein [K10914]
* BSY15_1930: winged helix-turn-helix DNA-binding family protein [K10914]
* BSY15_246: histidine kinase-, DNA gyrase B-, and HSP90-like ATPase family protein [K15011; EC 2.7.13.3]
* BSY15_247: bacterial regulatory, Fis family protein [K15012]
* petA (BSY15_706): ubiquinol-cytochrome c reductase, iron-sulfur subunit [K00411; EC 7.1.1.8]
* BSY15_705: hypothetical protein [K00412]
* BSY15_704: cytochrome C1 family protein [K00413]
* BSY15_46: cytochrome c family protein [K08738]
* BSY15_2568: cytochrome c family protein [K08738]
* BSY15_1113: cache domain protein [K08738]
* ccoN (BSY15_33): cytochrome c oxidase, cbb3-type, subunit I [K00404; EC 7.1.1.9]
* ccoO (BSY15_32): cytochrome c oxidase, cbb3-type, subunit II [K00405]
* BSY15_31: cbb3-type cytochrome oxidase component FixQ family protein [K00407]
* ccoP (BSY15_30): cytochrome c oxidase, cbb3-type, subunit III [K00406]
* BSY15_3586: type I secretion outer membrane, TolC family protein [K12340]
* BSY15_373: low molecular weight phosphotyrosine phosphatase family protein [K25307; EC 3.1.3.48]
* BSY15_3929: hpt domain protein [K20974; EC 2.7.13.3]
* BSY15_2401: his Kinase A domain protein [K20975; EC 2.7.13.3]

The pathway described above: Two-component system - Acidovorax sp. RAC01
KEGG pathway acra02020
Class: Environmental Information Processing > Signal transduction

Two-component signal transduction systems enable bacteria to sense, respond, and adapt to changes in their environment or in their intracellular state. Each two-component system consists of a sensor protein-histidine kinase (HK) and a response regulator (RR). In the prototypical two-component pathway, the sensor HK phosphorylates its own conserved His residue in response to a signal(s) in the environment. Subsequently, the phosphoryl group of HK is transferred onto a specific Asp residue on the RR. The activated RR can then effect changes in cellular physiology, often by regulating gene expression. Two-component pathways thus often enable cells to sense and respond to stimuli by inducing changes in transcription.
